Transport, Inner Membrane in an organism or community that the file does not name
Subsystem of CL_bin_17_pep (JianfengLiu1/Biohydrogen_GEMs_iMeta), a genome-scale metabolic model of an organism or community that the file does not name. It holds 39 reactions and 16 genes.
The model file names no subsystems; reactions are grouped by the subsystem or pathway that their identifiers have in BiGG, VMH, KEGG or MetaCyc, so a group may be only a fragment of its pathway.

1. 2-Acyl-sn-glycero-3-phosphoethanolamine (n-C18:1) transporter via facilitated diffusion (periplasm)
   2-Acyl-sn-glycero-3-phosphoethanolamine (n-C18:1) [periplasm] -> 2-Acyl-sn-glycero-3-phosphoethanolamine (n-C18:1) [cytosol]

2. 2-Acyl-sn-glycero-3-phosphoglycerol (n-C14:0) transporter via facilitated diffusion (periplasm)
   2-Acyl-sn-glycero-3-phosphoglycerol (n-C14:0) [periplasm] -> 2-Acyl-sn-glycero-3-phosphoglycerol (n-C14:0) [cytosol]

3. 2-Acyl-sn-glycero-3-phosphoglycerol (n-C16:0) transporter via facilitated diffusion (periplasm)
   2-Acyl-sn-glycero-3-phosphoglycerol (n-C16:0) [periplasm] -> 2-Acyl-sn-glycero-3-phosphoglycerol (n-C16:0) [cytosol]

4. AEP transport via ABC system periplasm
   2-Aminoethylphosphonate [periplasm] + ATP [cytosol] + H2O [cytosol] -> 2-Aminoethylphosphonate [cytosol] + ADP [cytosol] + H+ [cytosol] + Phosphate [cytosol]
   Genes: CL_bin_17_GM000784

5. D-alanyl-D-alanine (DalaDala) transport via ABC system (periplasm)
   D-Alanyl-D-alanine [periplasm] + ATP [cytosol] + H2O [cytosol] -> ADP [cytosol] + D-Alanyl-D-alanine [cytosol] + H+ [cytosol] + Phosphate [cytosol]
   Genes: CL_bin_17_GM000653 or CL_bin_17_GM001024

6. Benzoate transport in via proton symport (periplasm)
   Benzoate [periplasm] + H+ [periplasm] -> Benzoate [cytosol] + H+ [cytosol]

7. Choline transport via proton symport (periplasm)
   Choline [periplasm] + H+ [periplasm] -> Choline [cytosol] + H+ [cytosol]
   Genes: CL_bin_17_GM000214

8. FAD transporter, periplasm
   FAD [cytosol] -> FAD [periplasm]

9. L-glutamine transport via ABC system (periplasm), EC 3.6.3.21
   ATP [cytosol] + L-Glutamine [periplasm] + H2O [cytosol] -> ADP [cytosol] + L-Glutamine [cytosol] + H+ [cytosol] + Phosphate [cytosol]
   Genes: CL_bin_17_GM000662

10. Na+/glutamate symport (periplasm)
   L-Glutamate [periplasm] + Sodium [periplasm] -> L-Glutamate [cytosol] + Sodium [cytosol]

11. Glycine betaine transport via proton symport (periplasm)
   Glycine betaine [periplasm] + H+ [periplasm] -> Glycine betaine [cytosol] + H+ [cytosol]
   Genes: CL_bin_17_GM000214

12. Glycerol transport via channel (periplasm)
   Glycerol [cytosol] <-> Glycerol [periplasm]
   Genes: none (spontaneous)

13. Glycine transport in via proton symport (periplasm)
   Glycine [periplasm] + H+ [periplasm] -> Glycine [cytosol] + H+ [cytosol]
   Genes: CL_bin_17_GM000214

14. H2O transport via diffusion (periplasm)
   H2O [periplasm] <-> H2O [cytosol]
   Genes: none (spontaneous)

15. L-leucine transport via ABC system (periplasm)
   ATP [cytosol] + H2O [cytosol] + L-Leucine [periplasm] -> ADP [cytosol] + H+ [cytosol] + L-Leucine [cytosol] + Phosphate [cytosol]
   Genes: CL_bin_17_GM000775 or CL_bin_17_GM000776 or (CL_bin_17_GM000712 and CL_bin_17_GM000776 and CL_bin_17_GM000777)

16. Methanol reversible transport via diffusion (periplasm)
   Methanol [periplasm] <-> Methanol [cytosol]
   Genes: none (spontaneous)

17. Manganese transport in via permease (no H+)
   Manganese [cytosol] -> Manganese [periplasm]
   Genes: CL_bin_17_GM000289

18. Phosphatidate transport via ABC system (n-C12:0, periplasm)
   ATP [cytosol] + H2O [cytosol] + 1,2-didodecanoyl-sn-glycerol 3-phosphate [cytosol] -> ADP [cytosol] + H+ [cytosol] + 1,2-didodecanoyl-sn-glycerol 3-phosphate [periplasm] + Phosphate [cytosol]
   Genes: CL_bin_17_GM001074

19. Phosphatidate transport via ABC system (n-C14:1, periplasm)
   ATP [cytosol] + H2O [cytosol] + 1,2-ditetradec-7-enoyl-sn-glycerol 3-phosphate [cytosol] -> ADP [cytosol] + H+ [cytosol] + 1,2-ditetradec-7-enoyl-sn-glycerol 3-phosphate [periplasm] + Phosphate [cytosol]
   Genes: CL_bin_17_GM001074

20. Phosphatidate transport via ABC system (n-C16:1, periplasm)
   ATP [cytosol] + H2O [cytosol] + 1,2-dihexadec-9-enoyl-sn-glycerol 3-phosphate [cytosol] -> ADP [cytosol] + H+ [cytosol] + 1,2-dihexadec-9-enoyl-sn-glycerol 3-phosphate [periplasm] + Phosphate [cytosol]
   Genes: CL_bin_17_GM001074

21. Phosphatidylethanolamine transport via ABC system (n-C18:1, periplasm)
   ATP [cytosol] + H2O [cytosol] + Phosphatidylethanolamine (dioctadec-11-enoyl, n-C18:1) [cytosol] -> ADP [cytosol] + H+ [cytosol] + Phosphatidylethanolamine (dioctadec-11-enoyl, n-C18:1) [periplasm] + Phosphate [cytosol]
   Genes: CL_bin_17_GM001074

22. Phosphoenolpyruvate phosphate antiporter periplasm
   Phosphoenolpyruvate [periplasm] + Phosphate [cytosol] -> Phosphoenolpyruvate [cytosol] + Phosphate [periplasm]

23. Phosphatidylglycerol transport via ABC system (n-C12:0, periplasm)
   ATP [cytosol] + H2O [cytosol] + Phosphatidylglycerol (didodecanoyl, n-C12:0) [cytosol] -> ADP [cytosol] + H+ [cytosol] + Phosphatidylglycerol (didodecanoyl, n-C12:0) [periplasm] + Phosphate [cytosol]
   Genes: CL_bin_17_GM001074

24. Phosphatidylglycerol transport via ABC system (n-C14:0, periplasm)
   ATP [cytosol] + H2O [cytosol] + Phosphatidylglycerol (ditetradecanoyl, n-C14:0) [cytosol] -> ADP [cytosol] + H+ [cytosol] + Phosphatidylglycerol (ditetradecanoyl, n-C14:0) [periplasm] + Phosphate [cytosol]
   Genes: CL_bin_17_GM001074

25. Phosphatidylglycerol transport via ABC system (n-C14:1, periplasm)
   ATP [cytosol] + H2O [cytosol] + Phosphatidylglycerol (ditetradec-7-enoyl, n-C14:1) [cytosol] -> ADP [cytosol] + H+ [cytosol] + Phosphatidylglycerol (ditetradec-7-enoyl, n-C14:1) [periplasm] + Phosphate [cytosol]
   Genes: CL_bin_17_GM001074

26. Phosphatidylglycerol transport via ABC system (n-C16:0, periplasm)
   ATP [cytosol] + H2O [cytosol] + Phosphatidylglycerol (dihexadecanoyl, n-C16:0) [cytosol] -> ADP [cytosol] + H+ [cytosol] + Phosphatidylglycerol (dihexadecanoyl, n-C16:0) [periplasm] + Phosphate [cytosol]
   Genes: CL_bin_17_GM001074

27. Phosphatidylglycerol transport via ABC system (n-C16:1, periplasm)
   ATP [cytosol] + H2O [cytosol] + Phosphatidylglycerol (dihexadec-9-enoyl, n-C16:1) [cytosol] -> ADP [cytosol] + H+ [cytosol] + Phosphatidylglycerol (dihexadec-9-enoyl, n-C16:1) [periplasm] + Phosphate [cytosol]
   Genes: CL_bin_17_GM001074

28. Phosphatidylglycerophosphate transport via ABC system (n-C12:0, periplasm)
   ATP [cytosol] + H2O [cytosol] + Phosphatidylglycerophosphate (didodecanoyl, n-C12:0) [cytosol] -> ADP [cytosol] + H+ [cytosol] + Phosphatidylglycerophosphate (didodecanoyl, n-C12:0) [periplasm] + Phosphate [cytosol]
   Genes: CL_bin_17_GM001074

29. Phosphatidylglycerophosphate transport via ABC system (n-C14:1, periplasm)
   ATP [cytosol] + H2O [cytosol] + Phosphatidylglycerophosphate (ditetradec-7-enoyl, n-C14:1) [cytosol] -> ADP [cytosol] + H+ [cytosol] + Phosphatidylglycerophosphate (ditetradec-7-enoyl, n-C14:1) [periplasm] + Phosphate [cytosol]
   Genes: CL_bin_17_GM001074

30. Phosphatidylglycerophosphate transport via ABC system (n-C16:1, periplasm)
   ATP [cytosol] + H2O [cytosol] + Phosphatidylglycerophosphate (dihexadec-9-enoyl, n-C16:1) [cytosol] -> ADP [cytosol] + H+ [cytosol] + Phosphatidylglycerophosphate (dihexadec-9-enoyl, n-C16:1) [periplasm] + Phosphate [cytosol]
   Genes: CL_bin_17_GM001074

31. Phosphate transport in via three Na+ symporter (periplasm)
   3 Sodium [periplasm] + Phosphate [periplasm] -> 3 Sodium [cytosol] + Phosphate [cytosol]

32. Inorganic diphosphatase (one proton translocation) (periplasm), EC 3.6.1.1
   H2O [cytosol] + Diphosphate [cytosol] -> H+ [periplasm] + 2 Phosphate [cytosol]
   Genes: CL_bin_17_GM000847

33. Putrescine transport via ABC system (periplasm), EC 3.6.3.31
   ATP [cytosol] + H2O [cytosol] + Putrescine [periplasm] -> ADP [cytosol] + H+ [cytosol] + Phosphate [cytosol] + Putrescine [cytosol]
   Genes: CL_bin_17_GM000326 or CL_bin_17_GM000327 or CL_bin_17_GM000631 or (CL_bin_17_GM000325 and CL_bin_17_GM000326 and CL_bin_17_GM000327)

34. Thiamine transport via ABC system (periplasm)
   ATP [cytosol] + H2O [cytosol] + Thiamin [periplasm] -> ADP [cytosol] + H+ [cytosol] + Phosphate [cytosol] + Thiamin [cytosol]

35. L-threonine transport via ABC system (periplasm)
   ATP [cytosol] + H2O [cytosol] + L-Threonine [periplasm] -> ADP [cytosol] + H+ [cytosol] + Phosphate [cytosol] + L-Threonine [cytosol]
   Genes: CL_bin_17_GM000776 or (CL_bin_17_GM000712 and CL_bin_17_GM000776 and CL_bin_17_GM000777)

36. Spermidine transport via ABC system (periplasm), EC 3.6.3.31
   ATP [cytosol] + H2O [cytosol] + Spermidine [periplasm] -> ADP [cytosol] + H+ [cytosol] + Phosphate [cytosol] + Spermidine [cytosol]
   Genes: CL_bin_17_GM000325 and CL_bin_17_GM000326 and CL_bin_17_GM000327

37. Spermidine transport out via proton antiport (periplasm)
   H+ [periplasm] + Spermidine [cytosol] -> H+ [cytosol] + Spermidine [periplasm]

38. L-valine transport via ABC system (periplasm)
   ATP [cytosol] + H2O [cytosol] + L-Valine [periplasm] -> ADP [cytosol] + H+ [cytosol] + Phosphate [cytosol] + L-Valine [cytosol]
   Genes: CL_bin_17_GM000775 or CL_bin_17_GM000776 or (CL_bin_17_GM000712 and CL_bin_17_GM000776 and CL_bin_17_GM000777)

39. L-valine transport out via proton antiport (periplasm)
   H+ [periplasm] + L-Valine [cytosol] -> H+ [cytosol] + L-Valine [periplasm]